Nitrotoluene degradation in Bacteroides cellulosilyticus (metagenomic species pangenome msp_0003)
Subsystem of Gut microbiome atlas model msp_0003, a genome-scale metabolic model of Bacteroides cellulosilyticus (metagenomic species pangenome msp_0003). It holds 3 reactions.
The model file names no subsystems; reactions are grouped by the subsystem or pathway that their identifiers have in BiGG, VMH, KEGG or MetaCyc, so a group may be only a fragment of its pathway.

1. rxn07804, EC 1.-.-.-
   2 NADPH + 2 H+ + Trinitrotoluene => H2O + 2 NADP + 4-Hydroxylamino-2,6-dinitrotoluene  (cytosol)

2. rxn07807, EC 1.-.-.-
   2 NADH + 2 H+ + Trinitrotoluene => H2O + 2 NAD + 4-Hydroxylamino-2,6-dinitrotoluene  (cytosol)

3. rxn07832, EC 1.-.-.-
   2 NADH + 2 H+ + Trinitrotoluene <=> H2O + 2 NAD + 2-Hydroxylamino-4,6-dinitrotoluene  (cytosol)